Cardiolipin Biosynthesis CL(i-13:0/18:2(9Z,11Z)/i-21:0/i-14:0) (SMP0055216, PW056124)

Organism: Homo sapiens
Category: Disease

Summary
Cardiolipin (CL) is an important component of the inner mitochondrial membrane where it constitutes about 20% of the total lipid composition. It is essential for the optimal function of numerous enzymes that are involved in mitochondrial energy metabolism. (Wikipedia) Cardiolipin biosynthesis occurs mainly in the mitochondria, but there also exists an alternative synthesis route for CDP-diacylglycerol that takes place in the endoplasmic reticulum. This second route may supplement this pathway. All membrane-localized enzymes are coloured dark green in the image. First, dihydroxyacetone phosphate (or glycerone phosphate) from glycolysis is used by the cytosolic enzyme glycerol-3-phosphate dehydrogenase [NAD(+)] to synthesize sn-glycerol 3-phosphate. Second, the mitochondrial outer membrane enzyme glycerol-3-phosphate acyltransferase esterifies an acyl-group to the sn-1 position of sn-glycerol 3-phosphate to form 1-acyl-sn-glycerol 3-phosphate (lysophosphatidic acid or LPA). Third, the enzyme 1-acyl-sn-glycerol-3-phosphate acyltransferase converts LPA into phosphatidic acid (PA or 1,2-diacyl-sn-glycerol 3-phosphate) by esterifying an acyl-group to the sn-2 position of the glycerol backbone. PA is then transferred to the inner mitochondrial membrane to continue cardiolipin synthesis. Fourth, magnesium-dependent phosphatidate cytidylyltransferase catalyzes the conversion of PA into CDP-diacylglycerol. Fifth, CDP-diacylglycerol--glycerol-3-phosphate 3-phosphatidyltransferase synthesizes phosphatidylglycerophosphate (PGP). Sixth, phosphatidylglycerophosphatase and protein-tyrosine phosphatase dephosphorylates PGP to form phosphatidylglycerol (PG). Last, cardiolipin synthase catalyzes the synthesis of cardiolipin by transferring a phosphatidyl group from a second CDP-diacylglycerol to PG. It requires a divalent metal cation cofactor. Newly synthesized cardiolipins undergo remodeling, a process carried out by the enzyme tafazzin. A mutated tafazzin gene disrupts this post-synthetic remodeling and causes Barth syndrome (BTHS), an X-linked human disease (PMID: 16973164). BTHS patients seem to lack acyl specificity and consequently, many potential cardiolipin species can exist (PMID: 16226238).

Proteins
Phosphatidate cytidylyltransferase 2 (CDS2, O95674); Cardiolipin synthase (CRLS1, Q9UJA2); CDP-diacylglycerol--glycerol-3-phosphate 3-phosphatidyltransferase, mitochondrial (PGS1, Q32NB8); Glycerol-3-phosphate acyltransferase 1, mitochondrial (GPAM, Q9HCL2); Glycerol-3-phosphate dehydrogenase [NAD(+)], cytoplasmic (GPD1, P21695); Phosphatidylglycerophosphatase and protein-tyrosine phosphatase 1 (PTPMT1, Q8WUK0); 1-acyl-sn-glycerol-3-phosphate acyltransferase epsilon (AGPAT5, Q9NUQ2)

Metabolites
(9Z,11Z)-Octadecadienoyl-CoA; CDP-DG(i-13:0/18:2(9Z,11Z)); CDP-DG(i-21:0/i-14:0); CL(i-13:0/18:2(9Z,11Z)/i-21:0/i-14:0); Coenzyme A; Cytidine monophosphate; Cytidine triphosphate; Dihydroxyacetone phosphate; Glycerol 3-phosphate; Hydrogen Ion; Isotridecanoyl-CoA; LPA(i-13:0/0:0); NAD; NADH; PA(i-13:0/18:2(9Z,11Z)); PG(i-13:0/18:2(9Z,11Z)); PGP(i-13:0/18:2(9Z,11Z)); Phosphate; Pyrophosphate; Water

Reactions and transport
1. NADH + Dihydroxyacetone phosphate + Hydrogen Ion => NAD + Glycerol 3-phosphate; catalyst: Glycerol-3-phosphate dehydrogenase [NAD(+)], cytoplasmic (GPD1)
2. Isotridecanoyl-CoA + Glycerol 3-phosphate => Coenzyme A + LPA(i-13:0/0:0); catalyst: Glycerol-3-phosphate acyltransferase 1, mitochondrial (GPAM)
3. LPA(i-13:0/0:0) + (9Z,11Z)-Octadecadienoyl-CoA => PA(i-13:0/18:2(9Z,11Z)) + Coenzyme A; catalyst: 1-acyl-sn-glycerol-3-phosphate acyltransferase epsilon (AGPAT5)
4. PA(i-13:0/18:2(9Z,11Z)) + Cytidine triphosphate => CDP-DG(i-13:0/18:2(9Z,11Z)) + Pyrophosphate; catalyst: Phosphatidate cytidylyltransferase 2 (CDS2); EC 2.7.7.41
5. CDP-DG(i-13:0/18:2(9Z,11Z)) + Glycerol 3-phosphate => Cytidine monophosphate + PGP(i-13:0/18:2(9Z,11Z)); catalyst: CDP-diacylglycerol--glycerol-3-phosphate 3-phosphatidyltransferase, mitochondrial (PGS1); EC 2.7.8.5
6. Water + PGP(i-13:0/18:2(9Z,11Z)) => PG(i-13:0/18:2(9Z,11Z)) + Phosphate; catalyst: Phosphatidylglycerophosphatase and protein-tyrosine phosphatase 1 (PTPMT1)
7. CDP-DG(i-21:0/i-14:0) + PG(i-13:0/18:2(9Z,11Z)) => Cytidine monophosphate + CL(i-13:0/18:2(9Z,11Z)/i-21:0/i-14:0); catalyst: Cardiolipin synthase (CRLS1)

Linked pathways
Glycolysis via Dihydroxyacetone phosphate

References
PMID 16678169, PMID 21173190, PMID 22409430, PMID 18238778, PMID 16460752, PMID 24549054, PMID 7772607, PMID 14702039, PMID 17974005